One subsystem of AGORA2 Escherichia coli DEC11D, a genome-scale metabolic model of Escherichia coli DEC11D, version 2.01: 19 reactions and 12 genes.

1. 8-amino-7-oxononanoate synthase, EC 2.3.1.47
   L-alanine + H+ + Pimeloyl-CoA <-> 8-Amino-7-oxononanoate + CO2 + CoA  (cytosol)
   MetaNetX MNXR733

2. adenosylmethionine-8-amino-7-oxononanoate transaminase, EC 2.6.1.62
   8-Amino-7-oxononanoate + S-Adenosyl-L-methionine <-> S-Adenosyl-4-methylthio-2-oxobutanoate + 7,8-Diaminononanoate  (cytosol)
   Genes: 868189.3.1212.peg
   MetaNetX MNXR700

3. dethiobiotin synthase, EC 6.3.3.3
   ATP + CO2 + 7,8-Diaminononanoate -> ADP + Dethiobiotin + 3 H+ + phosphate  (cytosol)
   Genes: 868189.3.1216.peg or 868189.3.2078.peg
   MetaNetX MNXR1455

4. Biotin synthase, EC 2.8.1.6
   S-Adenosyl-L-methionine + Dethiobiotin + Sulfur -> Biotin + 5-Deoxyadenosine + H+ + L-methionine  (cytosol)
   Genes: 868189.3.1213.peg
   MetaNetX MNXR81823

5. Biotin-amide amidohydrolase
   Biotin amide + H2O <-> Biotin + Ammonium  (cytosol)
   Genes: WP_001298964.1 or BE97_RS02045

6. Biotin sulfoxide reductase, EC 1.-.-.-
   d-biotin d-sulfoxide + H+ + NADH -> Biotin + H2O + NAD+  (cytosol)
   Genes: BE97_RS04285
   MetaNetX MNXR26767

7. Biotin sulfoxide reductase, EC 1.-.-.-
   d-biotin d-sulfoxide + H+ + NADPH -> Biotin + H2O + NADP+  (cytosol)
   Genes: BE97_RS04285
   MetaNetX MNXR26768

8. biotin-carboxyl-carrier-protein:carbon-dioxide ligase (ADP-forming)
   Holocarboxylase (biotin covalent bound to Lys residue of apoC) + ATP + Bicarbonate -> ADP + Carboxybiotin-carboxyl-carrier protein + H+ + phosphate  (cytosol)
   Genes: (BE97_RS05875 and BE97_RS05645 and BE97_RS05880 and unknown gene) or WP_000815553.1

9. Biotinidase (Biotin), EC 3.5.1.12
   Biocytin + H2O -> Biotin + L-lysine  (cytosol)
   Genes: BE97_RS02045 or WP_001298964.1
   MetaNetX MNXR96331

10. Malonyl-CoA methyltransferase BioC, EC 2.1.1.197
   S-Adenosyl-L-methionine + Malonyl-CoA -> S-Adenosyl-L-homocysteine + Malonyl-CoA methyl ester  (cytosol)

11. Malonyl-CoA condensation catalyzed by FabH
   H+ + Malonyl-[acyl-carrier protein] + Malonyl-CoA methyl ester -> 3-ketoglutaryl-ACP methyl ester + CO2 + CoA  (cytosol)

12. 3-ketoacyl-ACP-reductase (FabG)
   3-ketoglutaryl-ACP methyl ester + H+ + NADPH -> 3-hydroxyglutaryl-ACP methyl ester + NADP+  (cytosol)

13. 3-hydroxyacyl-ACP-dehydratase (FabZ)
   3-hydroxyglutaryl-ACP methyl ester -> Enoylglutaryl-ACP methyl ester + H2O  (cytosol)

14. Enoyl-ACP-reductase (FabI)
   Enoylglutaryl-ACP methyl ester + H+ + NADPH -> Glutaryl-ACP methyl ester + NADP+  (cytosol)

15. Glutaryl-ACP condensation catalyzed by FabB or FabF
   Glutaryl-ACP methyl ester + H+ + Malonyl-[acyl-carrier protein] -> 3-ketopimeloyl-ACP methyl ester + acyl carrier protein + CO2  (cytosol)

16. 3-ketoacyl-ACP-reductase (FabG)
   3-ketopimeloyl-ACP methyl ester + H+ + NADPH -> 3-hydroxypimeloyl-ACP methyl ester + NADP+  (cytosol)

17. 3-hydroxyacyl-ACP-dehydratase (FabZ)
   3-hydroxypimeloyl-ACP methyl ester -> Enoylpimeloyl-ACP methyl ester + H2O  (cytosol)

18. Enoyl-ACP-reductase (FabI)
   Enoylpimeloyl-ACP methyl ester + H+ + NADPH -> NADP+ + Pimeloyl-ACP methyl ester  (cytosol)

19. Cleavage of ester from pimeloyl-ACP methyl ester (BioH), EC 3.1.1.85
   H2O + Pimeloyl-ACP methyl ester -> H+ + methanol + Pimeloyl-ACP  (cytosol)
   Genes: 868189.3.4217_4.peg

Subsystem: Biotin metabolism